beta-D-glucuronide and D-glucuronate degradation in an organism or community that the file does not name
Subsystem of Cecum.out.p_ctg.gfa.seq.fa.len.circular.fa.152 (ParkinsonLab/ChickenGIT_modeling), a genome-scale metabolic model of an organism or community that the file does not name. It holds 8 reactions and 2 genes.

- D-Galacturonate <=> D-Tagaturonate in the cytosol. D-Galacturonate aldose-ketose-isomerase (EC 5.3.1.12), encoded by Cecum_out_p_ctg_gfa_seq_fa_len_circular__1793982_1795391. KEGG R01983; MetaNetX MNXR100469.
- galacturonate <=> D-Tagaturonate in the cytosol. D-Galacturonate aldose-ketose-isomerase (EC 5.3.1.12), encoded by Cecum_out_p_ctg_gfa_seq_fa_len_circular__1793982_1795391.
- H2O + Luteolin 7-O-[beta-D-glucuronosyl-(1->2)-beta-D-glucuronide]-4'-O-beta-D- glucuronide => Glucuronate + Luteolin 7-O-beta-D-diglucuronide in the cytosol. beta-D-glucuronoside glucuronosohydrolase (EC 3.2.1.31), encoded by Cecum_out_p_ctg_gfa_seq_fa_len_circular__1515732_1513930. KEGG R08127; MetaNetX MNXR111706.
- Glucuronate <=> D-Fructuronate in the cytosol. D-glucuronate aldose-ketose-isomerase (EC 5.3.1.12), encoded by Cecum_out_p_ctg_gfa_seq_fa_len_circular__1793982_1795391. KEGG R01482; MetaNetX MNXR100468.
- beta-D-Glucuronic acid <=> D-Fructuronate in the cytosol. D-glucuronate aldose-ketose-isomerase (EC 5.3.1.12), encoded by Cecum_out_p_ctg_gfa_seq_fa_len_circular__1793982_1795391.
- H2O + SN-38G => Glucuronate + SN-38 in the cytosol. SN38 glucuronide glucuronosohydrolase (EC 3.2.1.31), encoded by Cecum_out_p_ctg_gfa_seq_fa_len_circular__1515732_1513930. KEGG R08260; MetaNetX MNXR111815.
- H2O + Luteolin 7-O-[beta-D-glucuronosyl-(1->2)-beta-D-glucuronide]-4'-O-beta-D- glucuronide => Luteolin 7-O-beta-D-diglucuronide + beta-D-Glucuronic acid in the cytosol. beta-D-glucuronoside glucuronosohydrolase (EC 3.2.1.31), encoded by Cecum_out_p_ctg_gfa_seq_fa_len_circular__1515732_1513930.
- H2O + SN-38G => SN-38 + beta-D-Glucuronic acid in the cytosol. SN38 glucuronide glucuronosohydrolase (EC 3.2.1.31), encoded by Cecum_out_p_ctg_gfa_seq_fa_len_circular__1515732_1513930.

Genes: Cecum_out_p_ctg_gfa_seq_fa_len_circular__1793982_1795391, Cecum_out_p_ctg_gfa_seq_fa_len_circular__1515732_1513930